One subsystem of AGORA2 Salmonella enterica subsp enterica serovar Paratyphi A str GZ9A00052, a genome-scale metabolic model of Salmonella enterica subsp enterica serovar Paratyphi A str GZ9A00052, version 2.01: 10 reactions and 7 genes.

reaction | equation | compartment | EC | gene rule | PMID
acetyl-CoA C-acyltransferase (butanoyl-CoA) (r) | Acetyl-CoA + Butanoyl-CoA <-> 3-Oxohexanoyl-CoA + CoA | cytosol | 2.3.1.16 | (GZSPA_RS08895 or GZSPA_RS24080) or (GZSPA_RS24080 or GZSPA_RS08895 or GZSPA_RS19815) | -
acetyl-CoA C-acyltransferase (hexanoyl-CoA) (r) | Acetyl-CoA + Hexanoyl-CoA (n-C6:0CoA) <-> 3-Oxooctanoyl-CoA + CoA | cytosol | 2.3.1.16 | GZSPA_RS24080 or GZSPA_RS08895 | -
acetyl-CoA C-acyltransferase (octanoyl-CoA) (r) | Acetyl-CoA + Octanoyl-CoA (n-C8:0CoA) <-> 3-Oxodecanoyl-CoA + CoA | cytosol | 2.3.1.16 | GZSPA_RS08895 or GZSPA_RS24080 | -
acetyl-CoA C-acyltransferase (decanoyl-CoA) (r) | Acetyl-CoA + Decanoyl-CoA (n-C10:0CoA) <-> 3-Oxododecanoyl-CoA + CoA | cytosol | 2.3.1.16 | GZSPA_RS08895 or GZSPA_RS24080 | -
acetyl-CoA C-acyltransferase (dodecanoyl-CoA) (r) | Acetyl-CoA + Dodecanoyl-CoA (n-C12:0CoA) <-> 3-Oxotetradecanoyl-CoA + CoA | cytosol | 2.3.1.16 | GZSPA_RS24080 or GZSPA_RS08895 | -
acetyl-CoA C-acyltransferase (tetradecanoyl-CoA) (r) | Acetyl-CoA + Tetradecanoyl-CoA (n-C14:0CoA) <-> 3-oxopalmitoyl-CoA(4-) + CoA | cytosol | 2.3.1.16 | GZSPA_RS08895 or GZSPA_RS24080 | -
Acetyl Coenzyme A Acp Transacylase | acyl carrier protein + Acetyl-CoA <-> Acetyl-ACP + CoA | cytosol | 2.3.1.38 | GZSPA_RS14160 and GZSPA_RS14180 | -
Butyrobetainyl-CoA conversion to crotonobetainyl-CoA | gamma-butyrobetainyl-CoA + NAD+ <-> crotonobetainyl-CoA + H+ + NADH | cytosol | - | - | -
crotonobetainyl-CoA: carnitine CoA transferase | L-Carnitine + crotonobetainyl-CoA <-> L-Carnitinyl-CoA + crotonobetaine | cytosol | 2.8.3.21 | GZSPA_RS07055 | -
Malonyl Coenzyme A-Acp Transacylase | acyl carrier protein + Malonyl-CoA <-> CoA + Malonyl-[acyl-carrier protein] | cytosol | 2.3.1.85 | GZSPA_RS14175 | -

Genes: GZSPA_RS08895, GZSPA_RS24080, GZSPA_RS19815, GZSPA_RS14160, GZSPA_RS14180, GZSPA_RS07055, GZSPA_RS14175

Subsystem: Fatty acid oxidation